Polycyclic aromatic hydrocarbon degradation in Croceibacter atlanticus (strain ATCC BAA-628 / HTCC2559 / KCTC 12090)
Subsystem of Path2Models BMID000000141338, a genome-scale metabolic model of Croceibacter atlanticus (strain ATCC BAA-628 / HTCC2559 / KCTC 12090). It holds 1 reaction.
The model assigns no subsystems; reactions are grouped by the KEGG pathway of their KEGG reaction, so a group may be only a fragment of its pathway. Arrows are two-way because the pipeline did not curate directions.

1. Protocatechuate:oxygen 3,4-oxidoreductase (decyclizing), EC 1.13.11.3
   2 H(+) + 3-carboxy-cis,cis-muconate(3-) <=> 3,4-dihydroxybenzoate + dioxygen  (intracellular)
   KEGG R01631